Fatty acid activation (cytosolic) in Homo sapiens
Subsystem of blankName (saracardoso/Metabolic_Models), a genome-scale metabolic model of Homo sapiens. It holds 67 reactions and 17 genes.

reaction | equation | compartment | EC | gene rule | PMID
MAR00156 | AMP + butyryl-CoA + PPi <=> ATP + butyrate + CoA | cytosol | 6.2.1.2 | ACSM3 or ACSM2B or ACSM1 or ACSM5 or ACSM2A or ACSM4 | -
MAR00165 | AMP + pentanoyl-CoA + PPi <=> ATP + CoA + valeric acid | cytosol | 6.2.1.2 | ACSM3 or ACSM2B or ACSM1 or ACSM5 or ACSM2A or ACSM4 | -
MAR00168 | AMP + hexanoyl-CoA + PPi <=> ATP + CoA + hexanoic acid | cytosol | 6.2.1.2 | ACSM3 or ACSM2B or ACSM1 or ACSM5 or ACSM2A or ACSM4 | -
MAR00171 | AMP + heptanoyl-CoA + PPi => ATP + CoA + heptylic acid | cytosol | 6.2.1.2 | ACSM3 or ACSM2B or ACSM1 or ACSM5 or ACSM2A or ACSM4 | - Closed in the default model.
MAR00174 | AMP + octanoyl-CoA + PPi <=> ATP + CoA + octanoic acid | cytosol | 6.2.1.2 | ACSM3 or ACSM2B or ACSM1 or ACSM5 or ACSM2A or ACSM4 | -
MAR00177 | AMP + nonanoyl-CoA + PPi <=> ATP + CoA + nonanoic acid | cytosol | 6.2.1.2 | ACSM3 or ACSM2B or ACSM1 or ACSM5 or ACSM2A or ACSM4 | -
MAR00180 | AMP + decanoyl-CoA + PPi <=> ATP + CoA + decanoic acid | cytosol | 6.2.1.2 | ACSM3 or ACSM2B or ACSM1 or ACSM5 or ACSM2A or ACSM4 | -
MAR00184 | AMP + PPi + undecanoyl-CoA => ATP + CoA + undecylic acid | cytosol | 6.2.1.2 | ACSM3 or ACSM2B or ACSM1 or ACSM5 or ACSM2A or ACSM4 | - Closed in the default model.
MAR00188 | AMP + lauroyl-CoA + PPi <=> ATP + CoA + lauric acid | cytosol | 6.2.1.3 | ACSL4 or ACSBG1 or ACSL3 or ACSBG2 or SLC27A2 or ACSL1 or ACSL6 or ACSL5 or MEIKIN | -
MAR00192 | AMP + PPi + tridecanoyl-CoA => ATP + CoA + tridecylic acid | cytosol | 6.2.1.3 | ACSL4 or ACSBG1 or ACSL3 or ACSBG2 or SLC27A2 or ACSL1 or ACSL6 or ACSL5 or MEIKIN | - Closed in the default model.
MAR00196 | AMP + myristoyl-CoA + PPi => ATP + CoA + myristic acid | cytosol | 6.2.1.3 | ACSL4 or ACSBG1 or ACSL3 or ACSBG2 or SLC27A2 or ACSL1 or ACSL6 or ACSL5 or MEIKIN | - Closed in the default model.
MAR00200 | (9E)-tetradecenoic acid + ATP + CoA => (9E)-tetradecenoyl-CoA + AMP + PPi | cytosol | 6.2.1.3 | ACSL4 or ACSBG1 or ACSL3 or ACSBG2 or SLC27A2 or ACSL1 or ACSL6 or ACSL5 or MEIKIN | - Closed in the default model.
MAR00204 | (7Z)-tetradecenoic acid + ATP + CoA => (7Z)-tetradecenoyl-CoA + AMP + PPi | cytosol | 6.2.1.3 | ACSL4 or ACSBG1 or ACSL3 or ACSBG2 or SLC27A2 or ACSL1 or ACSL6 or ACSL5 or MEIKIN | - Closed in the default model.
MAR00209 | 5-tetradecenoyl-CoA + AMP + PPi <=> ATP + CoA + physeteric acid | cytosol | 6.2.1.3 | ACSL4 or ACSBG1 or ACSL3 or ACSBG2 or SLC27A2 or ACSL1 or ACSL6 or ACSL5 or MEIKIN | -
MAR00213 | AMP + pentadecanoyl-CoA + PPi <=> ATP + CoA + pentadecylic acid | cytosol | 6.2.1.3 | ACSL4 or ACSBG1 or ACSL3 or ACSBG2 or SLC27A2 or ACSL1 or ACSL6 or ACSL5 or MEIKIN | -
MAR00217 | AMP + palmitoyl-CoA + PPi <=> ATP + CoA + palmitate | cytosol | 6.2.1.3 | ACSL4 or ACSBG1 or ACSL3 or ACSBG2 or SLC27A2 or ACSL1 or ACSL6 or ACSL5 or MEIKIN | 8584017, 10548543, 17379924, 17681178, 10548543
MAR00226 | AMP + palmitoleoyl-CoA + PPi <=> ATP + CoA + palmitolate | cytosol | 6.2.1.3 | ACSL4 or ACSBG1 or ACSL3 or ACSBG2 or SLC27A2 or ACSL1 or ACSL6 or ACSL5 or MEIKIN | 8584017, 9784915, 10479480
MAR00233 | 7-hexadecenoyl-CoA + AMP + PPi => 7-palmitoleic acid + ATP + CoA | cytosol | 6.2.1.3 | ACSL4 or ACSBG1 or ACSL3 or ACSBG2 or SLC27A2 or ACSL1 or ACSL6 or ACSL5 or MEIKIN | - Closed in the default model.
MAR00237 | AMP + heptadecanoyl-CoA + PPi <=> ATP + CoA + margaric acid | cytosol | 6.2.1.3 | ACSL4 or ACSBG1 or ACSL3 or ACSBG2 or SLC27A2 or ACSL1 or ACSL6 or ACSL5 or MEIKIN | -
MAR00241 | (10Z)-heptadecenoic acid + ATP + CoA <=> (10Z)-heptadecenoyl-CoA + AMP + PPi | cytosol | 6.2.1.3 | ACSL4 or ACSBG1 or ACSL3 or ACSBG2 or SLC27A2 or ACSL1 or ACSL6 or ACSL5 or MEIKIN | -
MAR00245 | 9-heptadecenoyl-CoA + AMP + PPi => 9-heptadecylenic acid + ATP + CoA | cytosol | 6.2.1.3 | ACSL4 or ACSBG1 or ACSL3 or ACSBG2 or SLC27A2 or ACSL1 or ACSL6 or ACSL5 or MEIKIN | - Closed in the default model.
MAR00249 | AMP + PPi + stearoyl-CoA => ATP + CoA + stearate | cytosol | 6.2.1.3 | ACSL4 or ACSBG1 or ACOT2 or ACSL3 or ACSBG2 or SLC27A2 or ACSL1 or ACSL6 or ACOT4 or ACSL5 or MEIKIN | 8584017 Closed in the default model.
MAR00255 | (13Z)-octadecenoic acid + ATP + CoA => (13Z)-octadecenoyl-CoA + AMP + PPi | cytosol | 6.2.1.3 | ACSL4 or ACSBG1 or ACSL3 or ACSBG2 or SLC27A2 or ACSL1 or ACSL6 or ACSL5 or MEIKIN | - Closed in the default model.
MAR00271 | (13Z)-octadecenoyl-CoA + AMP + PPi => (7Z)-octadecenoic acid + ATP + CoA | cytosol | 6.2.1.3 | ACSL4 or ACSBG1 or ACSL3 or ACSBG2 or SLC27A2 or ACSL1 or ACSL6 or ACSL5 or MEIKIN | - Closed in the default model.
MAR00259 | AMP + cis-vaccenoyl-CoA + PPi <=> ATP + cis-vaccenic acid + CoA | cytosol | 6.2.1.3 | ACSL4 or ACSBG1 or ACSL3 or ACSBG2 or SLC27A2 or ACSL1 or ACSL6 or ACSL5 or MEIKIN | -
MAR00263 | ATP + CoA + oleate => AMP + oleoyl-CoA + PPi | cytosol | 6.2.1.3 | ACSL4 or ACSBG1 or ACSL3 or ACSBG2 or SLC27A2 or ACSL1 or ACSL6 or ACSL5 or MEIKIN | 8584017 Closed in the default model.
MAR00267 | (9E)-octadecenoyl-CoA + AMP + PPi => ATP + CoA + elaidate | cytosol | 6.2.1.3 | ACSL4 or ACSBG1 or ACSL3 or ACSBG2 or SLC27A2 or ACSL1 or ACSL6 or ACSL5 or MEIKIN | - Closed in the default model.
MAR00275 | (6Z,9Z)-octadecadienoic acid + ATP + CoA => (6Z,9Z)-octadecadienoyl-CoA + AMP + PPi | cytosol | 6.2.1.3 | ACSL4 or ACSBG1 or ACSL3 or ACSBG2 or SLC27A2 or ACSL1 or ACSL6 or ACSL5 or MEIKIN | - Closed in the default model.
MAR00279 | AMP + nonadecanoyl-CoA + PPi => ATP + CoA + nonadecylic acid | cytosol | 6.2.1.3 | ACSL4 or ACSBG1 or ACSL3 or ACSBG2 or SLC27A2 or ACSL1 or ACSL6 or ACSL5 or MEIKIN | - Closed in the default model.
MAR00283 | AMP + eicosanoyl-CoA + PPi <=> ATP + CoA + eicosanoate | cytosol | 6.2.1.3 | ACSL4 or ACSBG1 or ACSL3 or ACSBG2 or SLC27A2 or ACSL1 or ACSL6 or ACSL5 or MEIKIN | -
MAR00289 | (13Z)-eicosenoic acid + ATP + CoA <=> (13Z)-eicosenoyl-CoA + AMP + PPi | cytosol | 6.2.1.3 | ACSL4 or ACSBG1 or ACSL3 or ACSBG2 or SLC27A2 or ACSL1 or ACSL6 or ACSL5 or MEIKIN | -
MAR00293 | (11Z)-eicosenoyl-CoA + AMP + PPi <=> ATP + cis-gondoic acid + CoA | cytosol | 6.2.1.3 | ACSL4 or ACSBG1 or ACSL3 or ACSBG2 or SLC27A2 or ACSL1 or ACSL6 or ACSL5 or MEIKIN | -
MAR00297 | 9-eicosenoic acid + ATP + CoA <=> 9-eicosenoyl-CoA + AMP + PPi | cytosol | 6.2.1.3 | ACSL4 or ACSBG1 or ACSL3 or ACSBG2 or SLC27A2 or ACSL1 or ACSL6 or ACSL5 or MEIKIN | -
MAR00301 | (8Z,11Z)-eicosadienoyl-CoA + AMP + PPi => 8,11-eicosadienoic acid + ATP + CoA | cytosol | 6.2.1.3 | ACSL4 or ACSBG1 or ACSL3 or ACSBG2 or SLC27A2 or ACSL1 or ACSL6 or ACSL5 or MEIKIN | - Closed in the default model.
MAR00305 | (5Z,8Z,11Z)-eicosatrienoyl-CoA + AMP + PPi <=> ATP + CoA + mead acid | cytosol | 6.2.1.3 | ACSL4 or ACSBG1 or ACSL3 or ACSBG2 or SLC27A2 or ACSL1 or ACSL6 or ACSL5 or MEIKIN | -
MAR00309 | AMP + heneicosanoyl-CoA + PPi <=> ATP + CoA + henicosanoic acid | cytosol | 6.2.1.3 | ACSL4 or ACSBG1 or ACSL3 or ACSBG2 or SLC27A2 or ACSL1 or ACSL6 or ACSL5 or MEIKIN | -
MAR00313 | AMP + docosanoyl-CoA + PPi <=> ATP + behenic acid + CoA | cytosol | 6.2.1.3 | ACSL4 or ACSBG1 or ACSL3 or ACSBG2 or SLC27A2 or ACSL1 or ACSL6 or ACSL5 or MEIKIN | -
MAR00319 | (13Z)-docosenoyl-CoA + AMP + PPi <=> ATP + cis-erucic acid + CoA | cytosol | 6.2.1.3 | ACSL4 or ACSBG1 or ACSL3 or ACSBG2 or SLC27A2 or ACSL1 or ACSL6 or ACSL5 or MEIKIN | -
MAR00323 | (11Z)-docosenoyl-CoA + AMP + PPi <=> ATP + cis-cetoleic acid + CoA | cytosol | 6.2.1.3 | ACSL4 or ACSBG1 or ACSL3 or ACSBG2 or SLC27A2 or ACSL1 or ACSL6 or ACSL5 or MEIKIN | -
MAR00327 | AMP + PPi + tricosanoyl-CoA <=> ATP + CoA + tricosanoic acid | cytosol | 6.2.1.3 | ACSL4 or ACSBG1 or ACSL3 or ACSBG2 or SLC27A2 or ACSL1 or ACSL6 or ACSL5 or MEIKIN | -
MAR00331 | AMP + PPi + tetracosanoyl-CoA => ATP + CoA + lignocerate | cytosol | 6.2.1.3 | ACSL4 or ACSBG1 or ACSL3 or ACSBG2 or SLC27A2 or ACSL1 or ACSL6 or ACSL5 or MEIKIN | - Closed in the default model.
MAR00337 | (15Z)-tetracosenoyl-CoA + AMP + PPi <=> ATP + CoA + nervonic acid | cytosol | 6.2.1.3 | ACSL4 or ACSBG1 or ACSL3 or ACSBG2 or SLC27A2 or ACSL1 or ACSL6 or ACSL5 or MEIKIN | -
MAR00341 | AMP + hexacosanoyl-CoA + PPi <=> ATP + cerotic acid + CoA | cytosol | 6.2.1.3 | ACSL4 or ACSBG1 or ACSL3 or ACSBG2 or SLC27A2 or ACSL1 or ACSL6 or ACSL5 or MEIKIN | -
MAR00345 | AMP + hexacosenoyl-CoA + PPi => ATP + CoA + ximenic acid | cytosol | 6.2.1.3 | ACSL4 or ACSBG1 or ACSL3 or ACSBG2 or SLC27A2 or ACSL1 or ACSL6 or ACSL5 or MEIKIN | - Closed in the default model.
MAR00349 | AMP + linolenoyl-CoA + PPi <=> ATP + CoA + linolenate | cytosol | 6.2.1.3 | ACSL4 or ACSBG1 or ACSL3 or ACSBG2 or SLC27A2 or ACSL1 or ACSL6 or ACSL5 or MEIKIN | -
MAR00353 | (6Z,9Z,12Z,15Z)-octadecatetraenoyl-CoA + AMP + PPi <=> ATP + CoA + stearidonic acid | cytosol | 6.2.1.3 | ACSL4 or ACSBG1 or ACSL3 or ACSBG2 or SLC27A2 or ACSL1 or ACSL6 or ACSL5 or MEIKIN | -
MAR00357 | (8Z,11Z,14Z,17Z)-eicosatetraenoyl-CoA + AMP + PPi <=> ATP + CoA + omega-3-arachidonic acid | cytosol | 6.2.1.3 | ACSL4 or ACSBG1 or ACSL3 or ACSBG2 or SLC27A2 or ACSL1 or ACSL6 or ACSL5 or MEIKIN | -
MAR00361 | (5Z,8Z,11Z,14Z,17Z)-eicosapentaenoyl-CoA + AMP + PPi => ATP + CoA + EPA | cytosol | 6.2.1.3 | ACSL4 or ACSBG1 or ACSL3 or ACSBG2 or SLC27A2 or ACSL1 or ACSL6 or ACSL5 or MEIKIN | 10479480, 9784915, 10479480, 9784915 Closed in the default model.
MAR00365 | (7Z,10Z,13Z,16Z,19Z)-docosapentaenoyl-CoA + AMP + PPi <=> ATP + CoA + DPA | cytosol | 6.2.1.3 | ACSL4 or ACSBG1 or ACSL3 or ACSBG2 or SLC27A2 or ACSL1 or ACSL6 or ACSL5 or MEIKIN | -
MAR00369 | (9Z,12Z,15Z,18Z,21Z)-TPA + ATP + CoA => (9Z,12Z,15Z,18Z,21Z)-tetracosapentaenoyl-CoA + AMP + PPi | cytosol | 6.2.1.3 | ACSL4 or ACSBG1 or ACSL3 or ACSBG2 or SLC27A2 or ACSL1 or ACSL6 or ACSL5 or MEIKIN | - Closed in the default model.
MAR00373 | (6Z,9Z,12Z,15Z,18Z,21Z)-THA + ATP + CoA <=> (6Z,9Z,12Z,15Z,18Z,21Z)-tetracosahexaenoyl-CoA + AMP + PPi | cytosol | 6.2.1.3 | ACSL4 or ACSBG1 or ACSL3 or ACSBG2 or SLC27A2 or ACSL1 or ACSL6 or ACSL5 or MEIKIN | 9784915, 9784915
MAR00377 | (4Z,7Z,10Z,13Z,16Z,19Z)-docosahexaenoyl-CoA + AMP + PPi <=> ATP + CoA + DHA | cytosol | 6.2.1.3 | ACSL4 or ACSBG1 or ACSL3 or ACSBG2 or SLC27A2 or ACSL1 or ACSL6 or ACSL5 or MEIKIN | -
MAR00381 | (11Z,14Z,17Z)-eicosatrienoic acid + ATP + CoA <=> (11Z,14Z,17Z)-eicosatrienoyl-CoA + AMP + PPi | cytosol | 6.2.1.3 | ACSL4 or ACSBG1 or ACSL3 or ACSBG2 or SLC27A2 or ACSL1 or ACSL6 or ACSL5 or MEIKIN | -
MAR00385 | 13,16,19-docosatrienoic acid + ATP + CoA <=> 13,16,19-docosatrienoyl-CoA + AMP + PPi | cytosol | 6.2.1.3 | ACSL4 or ACSBG1 or ACSL3 or ACSBG2 or SLC27A2 or ACSL1 or ACSL6 or ACSL5 or MEIKIN | -
MAR00389 | 10,13,16,19-docosatetraenoic acid + ATP + CoA => 10,13,16,19-docosatetraenoyl-CoA + AMP + PPi | cytosol | 6.2.1.3 | ACSL4 or ACSBG1 or ACSL3 or ACSBG2 or SLC27A2 or ACSL1 or ACSL6 or ACSL5 or MEIKIN | - Closed in the default model.
MAR00393 | 12,15,18,21-tetracosatetraenoic acid + ATP + CoA <=> 12,15,18,21-tetracosatetraenoyl-CoA + AMP + PPi | cytosol | 6.2.1.3 | ACSL4 or ACSBG1 or ACSL3 or ACSBG2 or SLC27A2 or ACSL1 or ACSL6 or ACSL5 or MEIKIN | -
MAR00397 | AMP + linoleoyl-CoA + PPi => ATP + CoA + linoleate | cytosol | 6.2.1.3 | ACSL4 or ACSBG1 or ACSL3 or ACSBG2 or SLC27A2 or ACSL1 or ACSL6 or ACSL5 or MEIKIN | 8584017 Closed in the default model.
MAR00401 | AMP + gamma-linolenoyl-CoA + PPi <=> ATP + CoA + gamma-linolenate | cytosol | 6.2.1.3 | ACSL4 or ACSBG1 or ACSL3 or ACSBG2 or SLC27A2 or ACSL1 or ACSL6 or ACSL5 or MEIKIN | 8584017
MAR00405 | AMP + dihomo-gamma-linolenoyl-CoA + PPi <=> ATP + CoA + dihomo-gamma-linolenate | cytosol | 6.2.1.3 | ACSL4 or ACSBG1 or ACSL3 or ACSBG2 or SLC27A2 or ACSL1 or ACSL6 or ACSL5 or MEIKIN | -
MAR00409 | AMP + arachidonyl-CoA + PPi => arachidonate + ATP + CoA | cytosol | 6.2.1.3 | ACSL4 or ACSBG1 or ACSL3 or ACSBG2 or SLC27A2 or ACSL1 or ACSL6 or ACSL5 or MEIKIN | 8584017, 12525535, 11889465 Closed in the default model.
MAR00413 | (7Z,10Z,13Z,16Z)-docosatetraenoyl-CoA + AMP + PPi <=> adrenic acid + ATP + CoA | cytosol | 6.2.1.3 | ACSL4 or ACSBG1 or ACSL3 or ACSBG2 or SLC27A2 or ACSL1 or ACSL6 or ACSL5 or MEIKIN | -
MAR00417 | (9Z,12Z,15Z,18Z)-TTA + ATP + CoA => (9Z,12Z,15Z,18Z)-tetracosatetraenoyl-CoA + AMP + PPi | cytosol | 6.2.1.3 | ACSL4 or ACSBG1 or ACSL3 or ACSBG2 or SLC27A2 or ACSL1 or ACSL6 or ACSL5 or MEIKIN | - Closed in the default model.
MAR00421 | (6Z,9Z,12Z,15Z,18Z)-TPA + ATP + CoA <=> (6Z,9Z,12Z,15Z,18Z)-tetracosapentaenoyl-CoA + AMP + PPi | cytosol | 6.2.1.3 | ACSL4 or ACSBG1 or ACSL3 or ACSBG2 or SLC27A2 or ACSL1 or ACSL6 or ACSL5 or MEIKIN | 10479480, 9784915, 10479480, 9784915
MAR00425 | (4Z,7Z,10Z,13Z,16Z)-DPA + ATP + CoA => (4Z,7Z,10Z,13Z,16Z)-docosapentaenoyl-CoA + AMP + PPi | cytosol | 6.2.1.3 | ACSL4 or ACSBG1 or ACSL3 or ACSBG2 or SLC27A2 or ACSL1 or ACSL6 or ACSL5 or MEIKIN | - Closed in the default model.
MAR00429 | (11Z,14Z)-eicosadienoic acid + ATP + CoA => (11Z,14Z)-eicosadienoyl-CoA + AMP + PPi | cytosol | 6.2.1.3 | ACSL4 or ACSBG1 or ACSL3 or ACSBG2 or SLC27A2 or ACSL1 or ACSL6 or ACSL5 or MEIKIN | - Closed in the default model.
MAR00433 | (13Z,16Z)-docosadienoic acid + ATP + CoA <=> (13Z,16Z)-docosadienoyl-CoA + AMP + PPi | cytosol | 6.2.1.3 | ACSL4 or ACSBG1 or ACSL3 or ACSBG2 or SLC27A2 or ACSL1 or ACSL6 or ACSL5 or MEIKIN | -
MAR00437 | 10,13,16-docosatrienoyl-CoA + AMP + PPi <=> 10,13,16-docosatriynoic acid + ATP + CoA | cytosol | 6.2.1.3 | ACSL4 or ACSBG1 or ACSL3 or ACSBG2 or SLC27A2 or ACSL1 or ACSL6 or ACSL5 or MEIKIN | -

Genes: ACSM3, ACSM2B, ACSM1, ACSM5, ACSM2A, ACSM4, ACSL4, ACSBG1, ACSL3, ACSBG2, SLC27A2, ACSL1, ACSL6, ACSL5, MEIKIN, ACOT2, ACOT4